E3M18 (sirno/niche_expansion_data): Valine, leucine and isoleucine degradation
Organism: an organism or community that the file does not name
7 reactions and 8 genes.
The model file names no subsystems; reactions are grouped by the subsystem or pathway that their identifiers have in BiGG, VMH, KEGG or MetaCyc, so a group may be only a fragment of its pathway.

- H2O + 2-Methylprop-2-enoyl-CoA -> (S)-3-Hydroxyisobutyryl-CoA in the cytosol. 3-hydroxyacyl-CoA dehydratase (3-hydroxyisobutyryl-CoA) (mitochondria) (EC 4.2.1.17), no gene assigned.
- H2O + Trans-2-Methylbut-2-enoyl-CoA <-> (S)-3-Hydroxy-2-methylbutyryl-CoA in the cytosol. 2 Methylprop 2 enoyl CoA  2 Methylbut 2 enoyl CoA (EC 4.2.1.17), encoded by SEED_fig_6666666_289143_peg_572.
- NAD+ + (S)-3-Hydroxy-2-methylbutyryl-CoA <-> H+ + NADH + 2-Methyl-3-acetoacetyl-CoA in the cytosol. 3 hydroxyacyl CoA dehydrogenase  2 Methylacetoacetyl CoA (EC 1.1.1.35), encoded by SEED_fig_6666666_289143_peg_675.
- CoA + 2-Methyl-3-acetoacetyl-CoA -> Acetyl-CoA + Propanoyl-CoA in the cytosol. 2-Methylacetyl-CoA thiolase (EC 2.3.1.9), encoded by SEED_fig_6666666_289143_peg_673.
- 4-Methyl-2-oxopentanoate + CoA + NAD+ -> CO2 + NADH + Isovaleryl-CoA in the cytosol. 2-oxoisovalerate dehydrogenase (acylating; 4-methyl-2-oxopentaoate) (EC 1.2.1.25), encoded by SEED_fig_6666666_289143_peg_1042 or SEED_fig_6666666_289143_peg_4165 or SEED_fig_6666666_289143_peg_697 or (SEED_fig_6666666_289143_peg_2242 and SEED_fig_6666666_289143_peg_3176 and SEED_fig_6666666_289143_peg_697).
- 3-Methyl-2-oxobutanoate + CoA + NAD+ -> CO2 + NADH + Isobutyryl-CoA in the cytosol. 2-oxoisovalerate dehydrogenase (acylating; 3-methyl-2-oxobutanoate) (EC 1.2.1.25), encoded by SEED_fig_6666666_289143_peg_1042 or SEED_fig_6666666_289143_peg_4165 or SEED_fig_6666666_289143_peg_697 or (SEED_fig_6666666_289143_peg_2242 and SEED_fig_6666666_289143_peg_3176 and SEED_fig_6666666_289143_peg_697).
- (S)-3-Methyl-2-oxopentanoate + CoA + NAD+ -> CO2 + NADH + 2-Methylbutanoyl-CoA in the cytosol. 2-oxoisovalerate dehydrogenase (acylating; 3-methyl-2-oxopentanoate) (EC 1.2.1.25), encoded by SEED_fig_6666666_289143_peg_1042 or SEED_fig_6666666_289143_peg_4165 or SEED_fig_6666666_289143_peg_697 or (SEED_fig_6666666_289143_peg_2242 and SEED_fig_6666666_289143_peg_3176 and SEED_fig_6666666_289143_peg_697).

Genes: SEED_fig_6666666_289143_peg_572, SEED_fig_6666666_289143_peg_675, SEED_fig_6666666_289143_peg_673, SEED_fig_6666666_289143_peg_1042, SEED_fig_6666666_289143_peg_4165, SEED_fig_6666666_289143_peg_697, SEED_fig_6666666_289143_peg_2242, SEED_fig_6666666_289143_peg_3176